One subsystem of Lactobacillus reuteri strain KLR3005 (Tjmoutinho/Lactobacillus), a genome-scale metabolic model of Limosilactobacillus reuteri: 4 reactions and 4 genes.
The model file names no subsystems; reactions are grouped by the subsystem or pathway that their identifiers have in BiGG, VMH, KEGG or MetaCyc, so a group may be only a fragment of its pathway.

- ATP + CoA + Oxalate <-> PPi + AMP + Oxalyl-CoA in the cytosol. Oxalate:CoA ligase (AMP-forming) (EC 6.2.1.8), encoded by 1598_._302_._peg_._2208.
- NAD + Glycine + Tetrahydrofolate <-> NADH + CO2 + NH3 + 5-10-Methylenetetrahydrofolate in the cytosol. glycine synthase (EC 1.4.4.2, 1.8.1.4, 2.1.2.10), encoded by 1598_._302_._peg_._726.
- 4-Hydroxy-2-oxoglutarate <-> Pyruvate + Glyoxalate in the cytosol. 4-hydroxy-2-oxoglutarate glyoxylate-lyase (pyruvate-forming) (EC 4.1.3.16, 4.1.3.42), encoded by (1598_._302_._peg_._637 and 1598_._302_._peg_._637) or 1598_._302_._peg_._637.
- H+ + Hydroxypyruvate <-> CO2 + Glycolaldehyde in the cytosol. hydroxypyruvate carboxy-lyase (glycolaldehyde-forming) (EC 4.1.1.40), encoded by 1598_._302_._peg_._1495.

Subsystem: Glyoxylate and dicarboxylate metabolism